Pantothenate and CoA biosynthesis in an organism or community that the file does not name
Subsystem of iCS1224 (CarolinSchulte/Rlv3481-lifestyles), a genome-scale metabolic model of an organism or community that the file does not name. It holds 8 reactions and 8 genes.
The model file names no subsystems; reactions are grouped by the subsystem or pathway that their identifiers have in BiGG, VMH, KEGG or MetaCyc, so a group may be only a fragment of its pathway.

1. 2,3-Dihydroxy-3-methylbutanoate hydro-lyase (rxn00898), EC 4.2.1.9
   2,3-Dihydroxy-isovalerate → H2O + 3-Methyl-2-oxobutanoate  (cytosol_0)
   Genes: RL_RS09390
   Note: Gene required for growth in minimal media

2. 3-methyl-2-oxobutanoate hydroxymethyltransferase (rxn00912), EC 2.1.2.11
   H2O + 3-Methyl-2-oxobutanoate + 5-10-Methylenetetrahydrofolate → Tetrahydrofolate + 2-Dehydropantoate  (cytosol_0)
   Genes: RL_RS34730

3. 2-ketopantoic acid reductase (rxn01790), EC 1.1.1.169
   NADPH + H+ + 2-Dehydropantoate → NADP + Pantoate  (cytosol_0)
   Genes: RL_RS09440 or RL_RS16515

4. pantothenate kinase (rxn12510), EC 2.7.1.33
   ATP + PAN → ADP + H+ + 4-phosphopantothenate  (cytosol_0)
   Genes: RL_RS00200
   Note: Gene required for growth on complete media

5. phosphopantothenate-cysteine ligase (rxn09177), EC 6.3.2.5
   CTP + L-Cysteine + 4-phosphopantothenate → PPi + CMP + H+ + (R)-4'-Phosphopantothenoyl-L-cysteine  (cytosol_0)
   Genes: RL_RS01865
   Note: Gene required for growth on complete media

6. phosphopantothenoylcysteine decarboxylase (rxn02341), EC 4.1.1.36
   H+ + (R)-4'-Phosphopantothenoyl-L-cysteine → CO2 + Phosphopantetheine  (cytosol_0)
   Genes: RL_RS01865
   Note: Gene required for growth on complete media

7. pantetheine-phosphate adenylyltransferase (rxn02175), EC 2.7.7.3
   ATP + H+ + Phosphopantetheine → PPi + Dephospho-CoA  (cytosol_0)
   Genes: RL_RS12395
   Note: Gene required for growth on complete media

8. ATP:dephospho-CoA 3'-phosphotransferase (rxn00100), EC 2.7.1.24
   ATP + Dephospho-CoA → ADP + CoA + H+  (cytosol_0)
   Genes: RL_RS00020
   Note: Gene required for growth on complete media

Genes: RL_RS09390, RL_RS00020, RL_RS34730, RL_RS09440, RL_RS16515, RL_RS12395, RL_RS01865, RL_RS00200